Citrate cycle (TCA cycle) in Bacteroidales bacterium UBA4676
Subsystem of 1950585.0 (lanl/friendlyNets), a genome-scale metabolic model of Bacteroidales bacterium UBA4676. It holds 8 reactions and 9 genes.
The model file names no subsystems; reactions are grouped by the subsystem or pathway that their identifiers have in BiGG, VMH, KEGG or MetaCyc, so a group may be only a fragment of its pathway.

reaction | equation | compartment | EC | gene rule | PMID
rxn00248_c0: (S)-malate:NAD+ oxidoreductase | L-Malate + NAD <-> NADH + Oxaloacetate + H+ | cytosol | 1.1.1.299, 1.1.1.37 | MDA3822586.1 | -
rxn00256_c0: acetyl-CoA:oxaloacetate C-acetyltransferase (thioester-hydrolysing) | H2O + Acetyl-CoA + Oxaloacetate -> CoA + H+ + Citrate | cytosol | 2.3.3.1, 2.3.3.16, 2.3.3.3 | MDA3821017.1 or MDA3821109.1 | -
rxn00974_c0: citrate hydro-lyase (cis-aconitate-forming) | Citrate <-> H2O + cis-Aconitate | cytosol | 4.2.1.3, 4.2.1.4 | MDA3821240.1 or MDA3823252.1 | -
rxn01388_c0: isocitrate hydro-lyase (cis-aconitate-forming) | Isocitrate <-> cis-Aconitate + H2O | cytosol | 4.2.1.3 | MDA3821240.1 or MDA3823252.1 | -
rxn00285_c0: Succinate:CoA ligase (ADP-forming) | ATP + CoA + Succinate -> Succinyl-CoA + ADP + Phosphate | cytosol | 6.2.1.5 | MDA3823080.1 | -
rxn14048_c0: 2-oxoglutarate:ferredoxin oxidoreductase (decarboxylating) | CoA + 2-Oxoglutarate + 2 Oxidizedferredoxin -> CO2 + H+ + Succinyl-CoA + 2 Reducedferredoxin | cytosol | 1.2.7.3 | MDA3823816.1 or MDA3823817.1 or MDA3823816.1 | -
rxn02376_c0: 3-Carboxy-1-hydroxypropyl-ThPP:lipoamde | 3-Carboxy-1-hydroxypropyl-ThPP + Lipoamide <-> S-Succinyldihydrolipoamide + TPP | cytosol | 1.2.4.2 | MDA3821465.1 | -
rxn00441_c0: 2-Oxoglutarate:Thiamin diphosphate 2-oxidoreductase(decarboxylating | 2-Oxoglutarate + TPP + H+ -> CO2 + 3-Carboxy-1-hydroxypropyl-ThPP | cytosol | 1.2.4.2 | MDA3821465.1 | -

Genes: MDA3821465.1, MDA3822586.1, MDA3823080.1, MDA3821240.1, MDA3823252.1, MDA3821017.1, MDA3821109.1, MDA3823816.1, MDA3823817.1